Lysine biosynthesis in Gardnerella vaginalis 315-A
Subsystem of 879307.3 (emmamglass/bacterialvaginosis_interactions), a genome-scale metabolic model of Gardnerella vaginalis 315-A. It holds 3 reactions and 6 genes.
The model file names no subsystems; reactions are grouped by the subsystem or pathway that their identifiers have in BiGG, VMH, KEGG or MetaCyc, so a group may be only a fragment of its pathway.
The model names genes by KEGG entries, such as smur:BWP33_05770. These are probably homologs, not this organism's own genes.

reaction | equation | compartment | EC | gene rule | PMID
Udp-N-Acetylmuramoyl-L-Alanyl-D-Glutamate:(L)-Meso-2,6-Diaminoheptanedioate Gamma-Ligase (Adp-Forming) | meso-2,6-Diaminopimelate + UDP-N-acetylmuramoyl-L-alanyl-D-glutamate + ATP => UDP-N-acetylmuramoyl-L-alanyl-D-gamma-glutamyl-meso-2-6-diaminopimelate + ADP + Phosphate + H+ | cytosol | 6.3.2.13 | smur:BWP33_05770 or bad:BAD_1085 or sanw:G7063_06460 | -
UDP-N-acetylmuramoyl-L-alanyl-D-glutamyl-meso-2,6-diaminopimeloyl-D-alanyl-D-alanine synthetase | Ala-Ala + ATP + UDP-N-acetylmuramoyl-L-alanyl-D-gamma-glutamyl-meso-2-6-diaminopimelate <=> UDP-N-acetylmuramoyl-L-alanyl-D-glutamyl-6-carboxy-L-lysyl-D-alanyl- D-alanine + ADP + Phosphate + H+ | cytosol | 6.3.2.10, 6.3.2.15 | slac:SKTS_14590 or gvh:HMPREF9231_1087 | -
N-Succinyl-LL-2,6-diaminoheptanedioate amidohydrolase | N-Succinyl-L-2,6-diaminopimelate + H2O <=> Succinate + LL-2,6-Diaminopimelate | cytosol | 3.5.1.18 | sgo:SGO_0459 | -